Glycine, serine, alanine, and threonine metabolism in an organism or community that the file does not name
Subsystem of Aliivibrio_sp_A24_bc68_testmultiplegenomes (TheMEMOLab/SalmonMicrobialGenomeAtlas_SMGA), a genome-scale metabolic model of an organism or community that the file does not name. It holds 24 reactions and 32 genes.

1. Aminoacetone:Oxygen Oxidoreductase (Deaminating) (Flavin-Containing), EC 1.4.3.21, 1.4.3.4, 1.4.3.6
   ammonioacetone + H2O + O2 → Hydrogen peroxide + methylglyoxal + Ammonium  (cytosol)
   Genes: Aliivibrio_sp._A24_bc68__testmultiplegenomes.RAST.CDS.3431

2. aspartate kinase, irreversible
   L-aspartate + ATP → 4-Phospho-L-aspartate + ADP  (cytosol)
   Genes: Aliivibrio_sp._A24_bc68__testmultiplegenomes.RAST.CDS.3941 or (Aliivibrio_sp._A24_bc68__testmultiplegenomes.RAST.CDS.498 or Aliivibrio_sp._A24_bc68__testmultiplegenomes.RAST.CDS.2314 or Aliivibrio_sp._A24_bc68__testmultiplegenomes.RAST.CDS.352 or Aliivibrio_sp._A24_bc68__testmultiplegenomes.RAST.CDS.2533)

3. aspartate-semialdehyde dehydrogenase, EC 1.2.1.11
   L-Aspartate 4-semialdehyde + NADP+ + phosphate ⇌ 4-Phospho-L-aspartate + H+ + NADPH  (cytosol)
   Genes: Aliivibrio_sp._A24_bc68__testmultiplegenomes.RAST.CDS.924 or Aliivibrio_sp._A24_bc68__testmultiplegenomes.RAST.CDS.975

4. choline dehydrogenase, EC 1.1.1, 1.1.1.1
   Choline + NAD+ → betaine aldehyde + H+ + NADH  (cytosol)
   Genes: Aliivibrio_sp._A24_bc68__testmultiplegenomes.RAST.CDS.579 or (Aliivibrio_sp._A24_bc68__testmultiplegenomes.RAST.CDS.1717 or Aliivibrio_sp._A24_bc68__testmultiplegenomes.RAST.CDS.1610 or Aliivibrio_sp._A24_bc68__testmultiplegenomes.RAST.CDS.1716 or Aliivibrio_sp._A24_bc68__testmultiplegenomes.RAST.CDS.3956 or Aliivibrio_sp._A24_bc68__testmultiplegenomes.RAST.CDS.1916)

5. betaine-aldehyde dehydrogenase, EC 1.2.1.8
   betaine aldehyde + H2O + NAD+ → glycine betaine + 2 H+ + NADH  (cytosol)
   Genes: Aliivibrio_sp._A24_bc68__testmultiplegenomes.RAST.CDS.580

6. betaine-aldehyde dehydrogenase, EC 1.2.1.8
   betaine aldehyde + H2O + NADP+ → glycine betaine + 2 H+ + NADPH  (cytosol)
   Genes: Aliivibrio_sp._A24_bc68__testmultiplegenomes.RAST.CDS.580

7. homoserine dehydrogenase (NADH)
   L-homoserine + NAD+ ⇌ L-Aspartate 4-semialdehyde + H+ + NADH  (cytosol)
   Genes: Aliivibrio_sp._A24_bc68__testmultiplegenomes.RAST.CDS.352 or Aliivibrio_sp._A24_bc68__testmultiplegenomes.RAST.CDS.498

8. homoserine dehydrogenase (NADPH), EC 1.1.1.3
   L-homoserine + NADP+ ⇌ L-Aspartate 4-semialdehyde + H+ + NADPH  (cytosol)
   Genes: Aliivibrio_sp._A24_bc68__testmultiplegenomes.RAST.CDS.498 or Aliivibrio_sp._A24_bc68__testmultiplegenomes.RAST.CDS.352

9. homoserine kinase, EC 2.7.1.39
   ATP + L-homoserine → ADP + H+ + O-phosphonato-L-homoserine(2-)  (cytosol)
   Genes: Aliivibrio_sp._A24_bc68__testmultiplegenomes.RAST.CDS.499

10. Threonine Synthase, EC 4.2.3.1
   H2O + O-phosphonato-L-homoserine(2-) → phosphate + L-threonine  (cytosol)
   Genes: Aliivibrio_sp._A24_bc68__testmultiplegenomes.RAST.CDS.500

11. Threonine aldolase
   L-threonine → Acetaldehyde + Glycine  (cytosol)
   Genes: Aliivibrio_sp._A24_bc68__testmultiplegenomes.RAST.CDS.3129 or Aliivibrio_sp._A24_bc68__testmultiplegenomes.RAST.CDS.1739

12. glycine-cleavage complex, EC 1.4.4.2
   Glycine + H+ + Lipoylprotein → S-Aminomethyldihydrolipoylprotein + CO2  (cytosol)
   Genes: Aliivibrio_sp._A24_bc68__testmultiplegenomes.RAST.CDS.3387

13. glycine cleavage complex, EC 2.1.2.10
   S-Aminomethyldihydrolipoylprotein + 5,6,7,8-Tetrahydrofolate → Dihydrolipolprotein + 5,10-Methylenetetrahydrofolate + Ammonium  (cytosol)
   Genes: Aliivibrio_sp._A24_bc68__testmultiplegenomes.RAST.CDS.3384 and Aliivibrio_sp._A24_bc68__testmultiplegenomes.RAST.CDS.3386

14. glycine-cleavage complex, EC 1.8.1.4
   Dihydrolipolprotein + NAD+ → H+ + Lipoylprotein + NADH  (cytosol)
   Genes: Aliivibrio_sp._A24_bc68__testmultiplegenomes.RAST.CDS.317

15. glycine C-acetyltransferase, EC 2.3.1.29, 2.3.1.37
   Acetyl-CoA + Glycine ⇌ L-2-amino-3-oxobutanoic acid + CoA  (cytosol)
   Genes: Aliivibrio_sp._A24_bc68__testmultiplegenomes.RAST.CDS.3046

16. L-threonine dehydrogenase, EC 1.1.1.103
   NAD+ + L-threonine → L-2-amino-3-oxobutanoic acid + H+ + NADH  (cytosol)
   Genes: Aliivibrio_sp._A24_bc68__testmultiplegenomes.RAST.CDS.3045

17. L-Threonine Deaminase, EC 4.3.1.19
   L-threonine → 2-Oxobutanoate + Ammonium  (cytosol)
   Genes: Aliivibrio_sp._A24_bc68__testmultiplegenomes.RAST.CDS.78

18. 3-Phospho-D-glycerateNAD+ 2-oxidoreductase
   3-Phospho-D-glycerate + NAD+ ⇌ 3-phosphonatooxypyruvate(3-) + H+ + NADH  (cytosol)
   Genes: Aliivibrio_sp._A24_bc68__testmultiplegenomes.RAST.CDS.510

19. Phosphoserine Transaminase, EC 2.6.1.52
   3-phosphonatooxypyruvate(3-) + L-glutamate → 2-Oxoglutarate + O-Phospho-L-serine  (cytosol)
   Genes: Aliivibrio_sp._A24_bc68__testmultiplegenomes.RAST.CDS.1936

20. Phosphoserine Phosphatase (L-Serine), EC 3.1.3.3
   H2O + O-Phospho-L-serine → phosphate + L-serine  (cytosol)
   Genes: Aliivibrio_sp._A24_bc68__testmultiplegenomes.RAST.CDS.2344

21. glycine hydroxymethyltransferase
   L-serine + 5,6,7,8-Tetrahydrofolate → Glycine + H2O + 5,10-Methylenetetrahydrofolate  (cytosol)
   Genes: Aliivibrio_sp._A24_bc68__testmultiplegenomes.RAST.CDS.2148

22. serine-pyruvate aminotransferase, EC 2.6.1.51
   Pyruvate + L-serine ⇌ L-alanine + 3-hydroxypyruvate  (cytosol)
   Genes: Aliivibrio_sp._A24_bc68__testmultiplegenomes.RAST.CDS.2532

23. glycerate dehydrogenase
   H+ + 3-hydroxypyruvate + NADH ⇌ D-glycerate + NAD+  (cytosol)
   Genes: Aliivibrio_sp._A24_bc68__testmultiplegenomes.RAST.CDS.228

24. L-allo-Threonine Aldolase
   L-Allo-threonine → Acetaldehyde + Glycine  (cytosol)
   Genes: Aliivibrio_sp._A24_bc68__testmultiplegenomes.RAST.CDS.1739 or Aliivibrio_sp._A24_bc68__testmultiplegenomes.RAST.CDS.3129

Genes: Aliivibrio_sp._A24_bc68__testmultiplegenomes.RAST.CDS.3431, Aliivibrio_sp._A24_bc68__testmultiplegenomes.RAST.CDS.924, Aliivibrio_sp._A24_bc68__testmultiplegenomes.RAST.CDS.975, Aliivibrio_sp._A24_bc68__testmultiplegenomes.RAST.CDS.3941, Aliivibrio_sp._A24_bc68__testmultiplegenomes.RAST.CDS.498, Aliivibrio_sp._A24_bc68__testmultiplegenomes.RAST.CDS.2314, Aliivibrio_sp._A24_bc68__testmultiplegenomes.RAST.CDS.352, Aliivibrio_sp._A24_bc68__testmultiplegenomes.RAST.CDS.2533, Aliivibrio_sp._A24_bc68__testmultiplegenomes.RAST.CDS.580, Aliivibrio_sp._A24_bc68__testmultiplegenomes.RAST.CDS.579, Aliivibrio_sp._A24_bc68__testmultiplegenomes.RAST.CDS.1717, Aliivibrio_sp._A24_bc68__testmultiplegenomes.RAST.CDS.1610, Aliivibrio_sp._A24_bc68__testmultiplegenomes.RAST.CDS.1716, Aliivibrio_sp._A24_bc68__testmultiplegenomes.RAST.CDS.3956, Aliivibrio_sp._A24_bc68__testmultiplegenomes.RAST.CDS.1916, Aliivibrio_sp._A24_bc68__testmultiplegenomes.RAST.CDS.3387, Aliivibrio_sp._A24_bc68__testmultiplegenomes.RAST.CDS.3384, Aliivibrio_sp._A24_bc68__testmultiplegenomes.RAST.CDS.3386, Aliivibrio_sp._A24_bc68__testmultiplegenomes.RAST.CDS.317, Aliivibrio_sp._A24_bc68__testmultiplegenomes.RAST.CDS.2148, Aliivibrio_sp._A24_bc68__testmultiplegenomes.RAST.CDS.3046, Aliivibrio_sp._A24_bc68__testmultiplegenomes.RAST.CDS.228, Aliivibrio_sp._A24_bc68__testmultiplegenomes.RAST.CDS.499, Aliivibrio_sp._A24_bc68__testmultiplegenomes.RAST.CDS.510, Aliivibrio_sp._A24_bc68__testmultiplegenomes.RAST.CDS.1936, Aliivibrio_sp._A24_bc68__testmultiplegenomes.RAST.CDS.2344, Aliivibrio_sp._A24_bc68__testmultiplegenomes.RAST.CDS.2532, Aliivibrio_sp._A24_bc68__testmultiplegenomes.RAST.CDS.1739, Aliivibrio_sp._A24_bc68__testmultiplegenomes.RAST.CDS.3129, Aliivibrio_sp._A24_bc68__testmultiplegenomes.RAST.CDS.3045, Aliivibrio_sp._A24_bc68__testmultiplegenomes.RAST.CDS.78, Aliivibrio_sp._A24_bc68__testmultiplegenomes.RAST.CDS.500